Primary amine metabolism in Escherichia coli ED1a
Subsystem of AGORA2 Escherichia coli ED1a, a genome-scale metabolic model of Escherichia coli ED1a, version 2.01. It holds 4 reactions and 5 genes.

1. N-Methyl-2-oxoglutaramate methylamidohydrolase
   Water + N-Methyl-2-oxoglutaramate <-> 2-Oxoglutarate + methylammonium  (cytosol)
   Genes: ECED1_RS22790

2. Octopamine hydro-lyase (deaminating)
   p-Hydroxyphenylethanolamine <-> (4-hydroxyphenyl)acetaldehyde + Ammonium  (cytosol)
   Genes: WP_016237448.1 or ECED1_RS13760

3. NADH:trimethylamine-N-oxide oxidoreductase, irreversible
   Flavin adenine dinucleotide oxidized + Water + trimethylamine -> Flavin adenine dinucleotide reduced + proton + Trimethylamine N-oxide  (cytosol)
   Genes: ECED1_RS10840 or ECED1_RS05455

4. NADH:trimethylamine-N-oxide oxidorductase, irreversible
   2 proton + Nicotinamide adenine dinucleotide - reduced + Trimethylamine N-oxide -> Water + Nicotinamide adenine dinucleotide + trimethylamine  (cytosol)
   Genes: ECED1_RS05455 or ECED1_RS10840

Genes: ECED1_RS10840, ECED1_RS05455, ECED1_RS22790, WP_016237448.1, ECED1_RS13760